One subsystem of AGORA2 Escherichia coli KTE223, a genome-scale metabolic model of Escherichia coli KTE223, version 2.01: 26 reactions and 28 genes.

- Maltose + maltotriose => D-glucose + Maltotetraose in the cytosol. Amylomaltase (maltotriose) (EC 2.4.1.25), encoded by A17K_RS03155.
- H2O + alpha-Methyl-D-glucoside <=> D-glucose + methanol in the cytosol. beta-glucosidase (methyl-alpha-D-glucoside) (EC 3.2.1.21), encoded by WP_000871498.1.
- H2O + beta-Methylglucoside <=> D-glucose + methanol in the cytosol. beta-glucosidase (EC 3.2.1.21), encoded by WP_000871498.1.
- Maltose + phosphate <=> beta D-Glucose 1-phosphate + D-glucose in the cytosol. Maltose phosphorylase (EC 2.4.1.8), encoded by A17K_RS13830 and A17K_RS13830.
- phosphate + Trehalose <=> beta D-Glucose 1-phosphate + D-glucose in the cytosol. alpha,alpha-Trehalose:orthophosphate beta-D-glucosyltransferase (EC 2.4.1.64), encoded by A17K_RS13830 and A17K_RS13830.
- 2 Sucrose <=> 1F-beta-D-Fructosylsucrose + D-glucose in the cytosol. Sucrose:sucrose 1F-beta-D-fructosyltransferase, encoded by WP_001304764.1 or A17K_RS16350.
- Maltose + Maltotetraose => D-glucose + maltopentaose in the cytosol. Amylomaltase (maltotetraose) (EC 2.4.1.25), encoded by A17K_RS03155.
- Maltose + maltopentaose => D-glucose + Maltohexaose in the cytosol. Amylomaltase (maltopentaose) (EC 2.4.1.25), encoded by A17K_RS03155.
- Maltose + Maltohexaose => D-glucose + maltoheptaose in the cytosol. Amylomaltase (maltohexaose) (EC 2.4.1.25), encoded by A17K_RS03155.
- maltoheptaose + phosphate <=> D-Glucose 1-phosphate + Maltohexaose in the cytosol. Maltodextrin phosphorylase (maltoheptaose) (EC 2.4.1.1), encoded by WP_000081882.1 or A17K_RS03150.
- 3-Phospho-D-glyceroyl phosphate + D-Glucose 1-phosphate => 3-Phospho-D-glycerate + Alpha-D-Glucose 1,6-bisphosphate in the cytosol. 3 phospho D glyceroyl phosphate alpha D glucose 1 phosphate 6 phosphotransferase, encoded by A17K_RS00345.
- 2 D-Glucose 1-phosphate + H+ => Alpha-D-Glucose 1,6-bisphosphate + D-glucose in the cytosol. D Glucose 1 phosphate D glucose 1 phosphate 6 phosphotransferase irreversible, encoded by WP_001297976.1.
- maltopentaose + phosphate <=> D-Glucose 1-phosphate + Maltotetraose in the cytosol. Maltodextrin phosphorylase (maltopentaose) (EC 2.4.1.1), encoded by WP_000081882.1 or A17K_RS03150.
- Maltohexaose + phosphate <=> D-Glucose 1-phosphate + maltopentaose in the cytosol. Maltodextrin phosphorylase (maltohexaose) (EC 2.4.1.1), encoded by A17K_RS03150 or WP_000081882.1.
- cellobiose + H2O => 2 D-glucose in the cytosol. 1,4-beta-D-Glucan glucohydrolase (EC 3.2.1.21), encoded by WP_000871498.1.
- ATP + cellobiose => 6-Phospho-beta-D-glucosyl-(1,4)-D-glucose + ADP + H+ in the cytosol. beta-glucoside kinase, cellobiose kinase, encoded by A17K_RS15100 or WP_001116601.1.
- ADP alpha-D-glucoside(2-) => ADP + Glycogen + H+ in the cytosol. glycogen synthase (ADPGlc) (EC 2.4.1.21), encoded by A17K_RS03050.
- Glycogen + phosphate => D-Glucose 1-phosphate in the cytosol. glycogen phosphorylase, encoded by (A17K_RS03150 or WP_000081882.1) or (WP_000993444.1 or A17K_RS03055).
- H2O + Maltose => 2 D-glucose in the cytosol. Alpha-Glucosidase (EC 3.2.1.20), encoded by WP_000695438.1 or A17K_RS18640.
- H2O + Maltose 6-phosphate => D-Glucose 6-phosphate + D-glucose in the cytosol. maltose-6-phosphate hydrolase (EC 3.2.1.122), no gene assigned.
- D-Glucose 6-phosphate + UDPglucose => H+ + alpha,alpha-Trehalose 6-phosphate + UDP in the cytosol. alpha,alpha-trehalose-phosphate synthase (UDP-forming) (EC 2.4.1.15), encoded by A17K_RS11255.
- H2O + alpha,alpha-Trehalose 6-phosphate => D-Glucose 6-phosphate + D-glucose in the cytosol. trehalose-6-phosphate hydrolase (EC 3.2.1.93), encoded by A17K_RS21625.
- H2O + alpha,alpha-Trehalose 6-phosphate => phosphate + Trehalose in the cytosol. trehalose-phosphatase (EC 3.1.3.12), encoded by A17K_RS11250.
- H2O + Trehalose => 2 D-glucose in the cytosol. Alpha, Alpha-Trehalase (EC 3.2.1.28), encoded by (A17K_RS14430 or WP_000841742.1 or WP_000934214.1) or A17K_RS02575 or (A17K_RS12610 or WP_000945903.1).
- Acetyl-CoA + Maltose <=> Acetyl-maltose + CoA in the cytosol. maltose O-acetyltransferase (EC 2.3.1.79), encoded by WP_000102539.1 or A17K_RS18370.
- H2O + UDPglucose => D-Glucose 1-phosphate + 2 H+ + UMP in the cytosol. UDPglucose Pyrophosphohydrolase (EC 3.6.1.45, 3.6.1.8, 3.6.1.9), encoded by A17K_RS18265.

Genes: A17K_RS03155, WP_000871498.1, A17K_RS15100, WP_001116601.1, A17K_RS00345, WP_001297976.1, A17K_RS03150, WP_000081882.1, WP_000993444.1, A17K_RS03055, A17K_RS03050, WP_000695438.1, A17K_RS18640, WP_000102539.1, A17K_RS18370, A17K_RS13830, WP_001304764.1, A17K_RS16350, A17K_RS21625, A17K_RS11250, A17K_RS11255, A17K_RS14430, WP_000841742.1, WP_000934214.1, A17K_RS02575, A17K_RS12610, WP_000945903.1, A17K_RS18265

Subsystem: Starch and sucrose metabolism